Path2Models BMID000000142426: Biosynthesis of unsaturated fatty acids
Organism: Staphylococcus aureus (strain JKD6008)
6 reactions and 6 genes.
The model assigns no subsystems; reactions are grouped by the KEGG pathway of their KEGG reaction, so a group may be only a fragment of its pathway. Arrows are two-way because the pipeline did not curate directions.

1. R07765 (MNXR1839_i), EC 1.3.1.93
   H(+) + NADH(2-) + (2E)-Octadecenoyl-[acp] ⇌ Octadecanoyl-[acyl-carrier protein] + NAD(+)  (intracellular)
   Genes: SAA6008_00965
   KEGG R07765

2. R07764 (MNXR148_i), EC 4.2.1.134
   H2O + (2E)-Octadecenoyl-[acp] ⇌ 3-Hydroxyoctadecanoyl-[acp]  (intracellular)
   Genes: SAA6008_02137
   KEGG R07764

3. R07763 (MNXR192_i), EC 1.1.1.100
   H(+) + 3-Oxostearoyl-[acp] + NADPH ⇌ 3-Hydroxyoctadecanoyl-[acp] + NADP(+)  (intracellular)
   Genes: SAA6008_01186 or SAA6008_01235
   KEGG R07763

4. R07759 (MNXR60504_i), EC 1.1.1.-, 1.1.1.211, 1.1.1.330
   H(+) + 3-oxooctadecanoyl-CoA(4-) + NADPH ⇌ 3-hydroxyoctadecanoyl-CoA(4-) + NADP(+)  (intracellular)
   Genes: SAA6008_01186 or SAA6008_01235
   KEGG R07759

5. R07762 (MNXR36453_i), EC 2.3.1.179, 2.3.1.199, 2.3.1.41
   CO(2) + 3-Oxostearoyl-[acp] + holo-[acyl-carrier protein] ⇌ carboxyacetyl-[acyl-carrier protein] + palmitoyl-[acyl-carrier protein]  (intracellular)
   Genes: SAA6008_00937
   KEGG R07762

6. Palmitoyl-CoA hydrolase (MNXR1988_i), EC 3.1.2.2, 3.1.2.22
   H2O + palmitoyl-CoA ⇌ H(+) + palmitate + CoA  (intracellular)
   Genes: SAA6008_00203
   KEGG R01274

Genes: SAA6008_00965, SAA6008_02137, SAA6008_00937, SAA6008_01186, SAA6008_01235, SAA6008_00203